One subsystem of 1316409.3 (emmamglass/PATHGENN), a genome-scale metabolic model of Streptococcus sp. HSISB1: 3 reactions and 2 genes.
The model file names no subsystems; reactions are grouped by the subsystem or pathway that their identifiers have in BiGG, VMH, KEGG or MetaCyc, so a group may be only a fragment of its pathway.
Identifiers like sif:Sinf_0996 are KEGG genes, often of other species, which seem to stand in for this genome's matching genes.

- Inositol 1-phosphate + H2O -> Phosphate + L-Inositol in the cytosol. 1D-myo-Inositol 1-phosphate phosphohydrolase (EC 3.1.3.25), encoded by sif:Sinf_0996.
- Inositol 4-phosphate + H2O -> Phosphate + L-Inositol in the cytosol. 1D-myo-Inositol 4-phosphate phosphohydrolase (EC 3.1.3.25), encoded by sif:Sinf_0996.
- scyllo-Inositol + NADP <-> 2-Inosose + NADPH + H+ in the cytosol. scyllo-inositol:NADP+ oxidoreductase (EC 1.1.1.-, 1.1.1.371), encoded by sif:Sinf_1463.

Subsystem: Inositol phosphate metabolism